Valine, leucine and isoleucine biosynthesis in an organism or community that the file does not name
Subsystem of cmtKEGGModel (sysbiomics/Cordyceps_militaris-GEM), a genome-scale metabolic model of an organism or community that the file does not name. It holds 13 reactions and 10 genes.

- CO2 + (S)-2-Acetolactate ⇌ 2 Pyruvate in the system. pyruvate:pyruvate acetaldehydetransferase (decarboxylating); (EC 2.2.1.6), encoded by (CCM_00646) or (CCM_08845).
- Pyruvate + 2-Oxobutanoate ⇌ CO2 + (S)-2-Aceto-2-hydroxybutanoate in the system. pyruvate:2-oxobutanoate acetaldehydetransferase (decarboxylating) (EC 2.2.1.6), encoded by (CCM_00646) or (CCM_08845).
- (S)-2-Aceto-2-hydroxybutanoate ⇌ (R)-3-Hydroxy-3-methyl-2-oxopentanoate in the system. (S)-2-Aceto-2-hydroxybutanoate:NADP+ oxidoreductase (isomerizing) (EC 1.1.1.86, 5.4.99.3), encoded by CCM_01982.
- NADP+ + (R)-2,3-Dihydroxy-3-methylpentanoate ⇌ NADPH + H+ + (R)-3-Hydroxy-3-methyl-2-oxopentanoate in the system. (R)-2,3-Dihydroxy-3-methylpentanoate:NADP+ oxidoreductase (isomerizing) (EC 1.1.1.86), encoded by CCM_01982.
- NADH + CO2 + H+ + 2-Oxobutanoate ⇌ NAD+ + D-erythro-3-Methylmalate in the system. (2R,3S)-3-methylmalate:NAD+ oxidoreductase (EC 1.1.1.85), encoded by (CCM_02117) or (CCM_09493).
- CoA + alpha-Isopropylmalate ⇌ H2O + Acetyl-CoA + 3-Methyl-2-oxobutanoic acid in the system. acetyl-CoA:3-methyl-2-oxobutanoate C-acetyltransferase (thioester-hydrolysing, carboxymethyl-forming); (EC 2.3.3.13), encoded by CCM_05863.
- (R)-2,3-Dihydroxy-3-methylbutanoate ⇌ H2O + 3-Methyl-2-oxobutanoic acid in the system. (R)-2,3-Dihydroxy-3-methylbutanoate hydro-lyase (EC 4.2.1.9), encoded by (CCM_03718) or (CCM_05878) or (CCM_09118).
- alpha-Isopropylmalate ⇌ H2O + 2-Isopropylmaleate in the system. 2-Isopropylmalate hydro-lyase (EC 4.2.1.33), encoded by CCM_04181.
- (2R,3S)-3-Isopropylmalate ⇌ H2O + 2-Isopropylmaleate in the system. 3-Isopropylmalate hydro-lyase (EC 4.2.1.33), encoded by CCM_04181.
- NAD+ + (2R,3S)-3-Isopropylmalate ⇌ NADH + H+ + (2S)-2-Isopropyl-3-oxosuccinate in the system. (2R,3S)-3-isopropylmalate:NAD+ oxidoreductase (EC 1.1.1.85), encoded by (CCM_02117) or (CCM_09493).
- NADP+ + (R)-2,3-Dihydroxy-3-methylbutanoate ⇌ NADPH + H+ + 3-Hydroxy-3-methyl-2-oxobutanoic acid in the system. (R)-2,3-Dihydroxy-3-methylbutanoate:NADP+ oxidoreductase (isomerizing) (EC 1.1.1.86), encoded by CCM_01982.
- (S)-2-Acetolactate ⇌ 3-Hydroxy-3-methyl-2-oxobutanoic acid in the system. (S)-2-Acetolactate methylmutase (EC 1.1.1.86, 5.4.99.3), encoded by CCM_01982.
- (R)-2,3-Dihydroxy-3-methylpentanoate ⇌ H2O + (S)-3-Methyl-2-oxopentanoic acid in the system. (R)-2,3-Dihydroxy-3-methylpentanoate hydro-lyase (EC 4.2.1.9), encoded by (CCM_03718) or (CCM_05878) or (CCM_09118).

Genes: CCM_00646, CCM_08845, CCM_02117, CCM_09493, CCM_05863, CCM_04181, CCM_01982, CCM_03718, CCM_05878, CCM_09118